A KEGG organism pathway
Organism: Xylella fastidiosa Hib4 (Prokaryotes > Bacteria > other Gammaproteobacteria > Xylella)
Projected from a reference pathway through KEGG orthologs, so not all of it need apply to this organism.

[Genes]
  XFHB_00265: 16S ribosomal RNA [K01977]
  XFHB_00670: 16S ribosomal RNA [K01977]
  XFHB_00280: 23S ribosomal RNA [K01980]
  XFHB_00685: 23S ribosomal RNA [K01980]
  XFHB_00285: 5S ribosomal RNA [K01985]
  XFHB_00690: 5S ribosomal RNA [K01985]
  rplA (XFHB_12275): large subunit ribosomal protein L1 [K02863]
  rplJ (XFHB_12270): large subunit ribosomal protein L10 [K02864]
  rplK (XFHB_12280): large subunit ribosomal protein L11 [K02867]
  rplM (XFHB_04525): 50S ribosomal protein L13 [K02871]
  rplN (XFHB_09800): large subunit ribosomal protein L14 [K02874]
  rplO (XFHB_09765): large subunit ribosomal protein L15 [K02876]
  rplP (XFHB_09815): large subunit ribosomal protein L16 [K02878]
  rplQ (XFHB_09735): large subunit ribosomal protein L17 [K02879]
  rplR (XFHB_09775): large subunit ribosomal protein L18 [K02881]
  rplT (XFHB_11545): large subunit ribosomal protein L20 [K02887]
  rplU (XFHB_03025): large subunit ribosomal protein L21 [K02888]
  rplV (XFHB_09825): large subunit ribosomal protein L22 [K02890]
  rplW (XFHB_13895): large subunit ribosomal protein L23 [K02892]
  rplX (XFHB_09795): large subunit ribosomal protein L24 [K02895]
  rpmA (XFHB_03030): large subunit ribosomal protein L27 [K02899]
  rpmB (XFHB_09600): large subunit ribosomal protein L28 [K02902]
  rpmC (XFHB_09810): large subunit ribosomal protein L29 [K02904]
  rplC (XFHB_09840): large subunit ribosomal protein L3 [K02906]
  rpmD (XFHB_13880): large subunit ribosomal protein L30 [K02907]
  rpmF (XFHB_06235): large subunit ribosomal protein L32 [K02911]
  rpmG (XFHB_09595): large subunit ribosomal protein L33 [K02913]
  rpmH (XFHB_12915): large subunit ribosomal protein L34 [K02914]
  rpmI (XFHB_11550): large subunit ribosomal protein L35 [K02916]
  rpmJ (XFHB_13435): large subunit ribosomal protein L36 [K02919]
  rplD (XFHB_09835): large subunit ribosomal protein L4 [K02926]
  rplE (XFHB_09790): large subunit ribosomal protein L5 [K02931]
  rplL (XFHB_12265): large subunit ribosomal protein L7/L12 [K02935]
  rplI (XFHB_11980): large subunit ribosomal protein L9 [K02939]
  rpsA (XFHB_02960): small subunit ribosomal protein S1 [K02945]
  rpsJ (XFHB_09845): small subunit ribosomal protein S10 [K02946]
  rpsK (XFHB_09750): small subunit ribosomal protein S11 [K02948]
  rpsL (XFHB_12250): small subunit ribosomal protein S12 [K02950]
  rpsM (XFHB_09755): small subunit ribosomal protein S13 [K02952]
  rpsN (XFHB_13885): small subunit ribosomal protein S14 [K02954]
  rpsO (XFHB_00990): small subunit ribosomal protein S15 [K02956]
  rpsP (XFHB_00425): small subunit ribosomal protein S16 [K02959]
  rpsQ (XFHB_09805): small subunit ribosomal protein S17 [K02961]
  rpsR (XFHB_11985): small subunit ribosomal protein S18 [K02963]
  rpsS (XFHB_13890): small subunit ribosomal protein S19 [K02965]
  rpsB (XFHB_12065): small subunit ribosomal protein S2 [K02967]
  rpsU (XFHB_01765): small subunit ribosomal protein S21 [K02970]
  rpsC (XFHB_09820): small subunit ribosomal protein S3 [K02982]
  rpsD (XFHB_09745): small subunit ribosomal protein S4 [K02986]
  rpsE (XFHB_09770): small subunit ribosomal protein S5 [K02988]
  rpsF (XFHB_11990): small subunit ribosomal protein S6 [K02990]
  rpsG (XFHB_12245): small subunit ribosomal protein S7 [K02992]
  rpsH (XFHB_09785): small subunit ribosomal protein S8 [K02994]
  rpsI (XFHB_04520): small subunit ribosomal protein S9 [K02996]
  XFHB_01570: 30S ribosomal protein THX [K19033]

This pathway is Ribosome - Xylella fastidiosa Hib4.
KEGG pathway xfh03010
Class: Genetic Information Processing > Translation
